Alanine and Aspartate Metabolism in an organism or community that the file does not name
Subsystem of SRR9205976.asm1 (Gibbons-Lab/2021_microbiome_course_data), a genome-scale metabolic model of an organism or community that the file does not name. It holds 9 reactions and 10 genes.
The model file names no subsystems; reactions are grouped by the subsystem or pathway that their identifiers have in BiGG, VMH, KEGG or MetaCyc, so a group may be only a fragment of its pathway.

- L-Alanine <-> D-Alanine in the cytosol. Alanine racemase (EC 5.1.1.1), encoded by k141_33_41 or k141_60_167.
- 2-Oxoglutarate + L-Alanine <-> L-Glutamate + Pyruvate in the cytosol. L-alanine transaminase (EC 2.6.1.2), encoded by k141_5_157.
- 2-Oxoglutarate + L-Aspartate <-> L-Glutamate + Oxaloacetate in the cytosol. Aspartate transaminase (EC 2.6.1.1), encoded by k141_44_24 or k141_44_40 or k141_5_157.
- L-Asparagine + H2O -> L-Aspartate + Ammonium in the periplasm. L-asparaginase (EC 3.5.1.1, 3.5.1.38, 3.5.5.4), encoded by k141_38_116.
- L-Asparagine + H2O -> L-Aspartate + Ammonium in the cytosol. L-asparaginase (EC 3.5.1.1, 3.5.1.38, 3.5.5.4), encoded by k141_38_116 or k141_47_8.
- L-Aspartate + ATP + L-Glutamine + H2O -> AMP + L-Asparagine + L-Glutamate + H+ + Diphosphate in the cytosol. Asparagine synthase (glutamine-hydrolysing) (EC 6.3.5.4), encoded by k141_47_8 or k141_50_27.
- L-Aspartate + ATP + Ammonium -> AMP + L-Asparagine + H+ + Diphosphate in the cytosol. Asparagine synthetase (EC 6.3.1.1, 6.3.5.4), encoded by k141_50_27.
- L-Aspartate + H2O + O2 -> Hydrogen peroxide + Ammonium + Oxaloacetate in the cytosol. L-aspartate oxidase (EC 1.4.3.16, 1.4.3.2), encoded by k141_25_375.
- L-Aspartate -> Fumarate + Ammonium in the cytosol. L-aspartase (EC 4.3.1.1), encoded by k141_60_175.

Genes: k141_33_41, k141_60_167, k141_5_157, k141_38_116, k141_47_8, k141_50_27, k141_25_375, k141_60_175, k141_44_24, k141_44_40